Lysine degradation in Yarrowia lipolytica CLIB122
Subsystem of blankName (bioengtaltech/eciYali5-GEM), a genome-scale metabolic model of Yarrowia lipolytica CLIB122. It holds 4 reactions and 3 genes.

1. 2-oxoadipate dehydrogenase
   NAD [mitochondrion] + 2-oxoadipic acid [mitochondrion] + coenzyme A [mitochondrion] + 1.46846 prot_Q6C0L1 [cytoplasm] -> glutaryl-CoA [mitochondrion] + NADH [mitochondrion] + carbon dioxide [mitochondrion]
   Genes: YALI0F23749g

2. crotonyl-CoA hydratase
   crotonoyl-CoA [mitochondrion] + H2O [mitochondrion] + 0.544196 prot_Q6CF43 [cytoplasm] -> (S)-3-hydroxybutanoyl-CoA [mitochondrion]
   Genes: YALI0B10406g

3. crotonyl-CoA hydratase (reversible)
   (S)-3-hydroxybutanoyl-CoA [mitochondrion] + 0.881552 prot_Q6CF43 [cytoplasm] -> crotonoyl-CoA [mitochondrion] + H2O [mitochondrion]
   Genes: YALI0B10406g

4. (S)-3-Hydroxybutanoyl-CoA oxidoreductase
   (S)-3-hydroxybutanoyl-CoA [mitochondrion] + NAD [mitochondrion] + 3.41803 prot_Q6CCJ7 [cytoplasm] -> acetoacetyl-CoA [mitochondrion] + H+_p+1 [mitochondrion] + NADH [mitochondrion]
   Genes: YALI0C08811g